Sulfur metabolism in Pseudomonas aeruginosa
Subsystem of Pseudomonas aeruginosa NCGM2 S1 (Bhagyasri20/ScRNA_seq), a genome-scale metabolic model of Pseudomonas aeruginosa. It holds 9 reactions and 18 genes.
The model file names no subsystems; reactions are grouped by the subsystem or pathway that their identifiers have in BiGG, VMH, KEGG or MetaCyc, so a group may be only a fragment of its pathway.

reaction | equation | compartment | EC | gene rule | PMID
Thiosulfate Sulfurtransferase | Hydrogen cyanide + Thiosulfate(2-) <=> Proton + Sulfite + Thiocyanate | cytosol | - | 1089456.5.peg.5574 | -
Sulfite reductase (NADPH2) | 4 Proton + 3 Nicotinamide adenine dinucleotide phosphate - reduced + Sulfite => 3 Water + 3 Nicotinamide adenine dinucleotide phosphate + Hydrosulfide | cytosol | - | 1089456.3.2724_14.peg or 1089456.3.5309_14.peg | -
Sulfite reductase (ferredoxin) | 3 Oxidized-Ferredoxin + 3 Water + Hydrosulfide <=> 3 Reduced-Ferredoxin + Proton + Sulfite | cytosol | - | 1089456.5.peg.2728 or 1089456.5.peg.5316 | -
AMP,sulfite:(FAD) oxidoreductase, irreversible | 3 Proton + Sulfite + AMP + Flavin adenine dinucleotide oxidized => Flavin adenine dinucleotide reduced + 5-adenylyl sulfate(2-) | cytosol | - | 1089456.5.peg.3286 | -
FMN-dependent monooxygenase (hexanesulfonate) | Reduced FMN + Hexanesulfonate + O2 => FMN + Proton + Water + Hexanal + Sulfite | cytosol | - | 1089456.5.peg.4563 or 1089456.5.peg.3601 or 1089456.5.peg.3603 or 1089456.5.peg.3048 or 1089456.5.peg.3344 | -
FMN-dependent monooxygenase taurine | Reduced FMN + O2 + Taurine => Aminoacetaldehyde + FMN + Proton + Water + Sulfite | cytosol | - | 1089456.5.peg.4563 or 1089456.5.peg.3601 or 1089456.5.peg.3603 or 1089456.5.peg.3048 or 1089456.5.peg.3344 | -
Adenosine phosphosulfate reductase (Menaquinol) | Menaquinol 8 + Phosphoadenosine phosphosulfate => 2 Proton + Menaquinone 8 + Adenosine 3,5-bismonophosphate(4-) + Sulfite | cytosol | - | 1089456.3.2634_12.peg | -
Thioredoxin reductase (EC 1.8.1.9) | Proton + Nicotinamide adenine dinucleotide phosphate - reduced + Oxidized thioredoxin <=> Nicotinamide adenine dinucleotide phosphate + Reduced thioredoxin | cytosol | - | 1089456.5.peg.2238 or 1089456.5.peg.1610 or 1089456.5.peg.3724 or 1089456.5.peg.5359 or 1089456.5.peg.3620 | -
AMP,sulfite:thioredoxin-disulfide oxidoreductase(adenosine-5'-phosphosulfate-forming) | Water + Phosphoadenosine phosphosulfate + Reduced thioredoxin => AMP + 2 Proton + Hydrogenphosphate + Sulfite + Oxidized thioredoxin | cytosol | - | 1089456.5.peg.2638 and 1089456.5.peg.2638 | -

Genes: 1089456.5.peg.2238, 1089456.5.peg.1610, 1089456.5.peg.3724, 1089456.5.peg.5359, 1089456.5.peg.3620, 1089456.5.peg.2638, 1089456.5.peg.5574, 1089456.3.2724_14.peg, 1089456.3.5309_14.peg, 1089456.5.peg.4563, 1089456.5.peg.3601, 1089456.5.peg.3603, 1089456.5.peg.3048, 1089456.5.peg.3344, 1089456.5.peg.2728, 1089456.5.peg.5316, 1089456.3.2634_12.peg, 1089456.5.peg.3286